One subsystem of v4.1.2 (Halion1/dFBA-Y.lipo), a genome-scale metabolic model of Yarrowia lipolytica: 15 reactions and 23 genes.

- D-glyceraldehyde + H+ + NADPH -> glycerol + NADP(+) in the cytoplasm. alcohol dehydrogenase (glycerol, NADP) (EC 1.1.1.-, 1.1.1.21), encoded by YALI0A15906g or YALI0B07117g or YALI0B21780g or YALI0C09119g or YALI0C13508g or YALI0D04092g or YALI0D07634g or YALI0E18348g or YALI0F06974g or YALI0F18590g. PMID 12210903. Reaction included due to bidirectional BLAST with S. cerevisiae gene, added by getModelFromHomology
- 2-methylbutanal + H+ + NADPH -> 2-methylbutanol + NADP(+) in the cytoplasm. aldehyde dehydrogenase (2-methylbutanol, NADP) (EC 1.1.1.-, 1.1.1.2), encoded by YALI0A15906g or YALI0B07117g or YALI0B21780g or YALI0C09119g or YALI0C13508g or YALI0D04092g or YALI0E18348g or YALI0F06974g or YALI0F18590g. PMID 12210903, 12423374. Reaction included due to bidirectional BLAST with S. cerevisiae gene, added by getModelFromHomology
- H+ + NADPH + L-arabinose -> NADP(+) + L-arabinitol in the cytoplasm. arabinose reductase (EC 1.1.1.-, 1.1.1.21), encoded by YALI0D07634g. Reaction included due to bidirectional BLAST with S. cerevisiae gene, added by getModelFromHomology
- D-glucitol + NAD -> D-fructose + H+ + NADH in the cytoplasm. D-sorbitol dehydrogenase (D-fructose producing) (EC 1.1.1.14), encoded by YALI0E12463g. Reaction included due to orthology and bidirectional BLAST with S. cerevisiae gene, added by getModelFromHomology
- H+ + methylglyoxal + NADPH -> (S)-lactaldehyde + NADP(+) in the cytoplasm. L-lactaldehyde:NADP+ 1-oxidoreductase (EC 1.1.1.-, 1.1.1.21, 1.1.1.265, 1.1.1.283), encoded by YALI0B08052g or YALI0C20251g or YALI0D07062g or YALI0D07634g or YALI0D08778g or YALI0D11616g or YALI0D12386g or YALI0F09097g or YALI0F24937g. PMID 12722185.
- L-glucitol + NAD -> H+ + L-sorbose + NADH in the cytoplasm. L-sorbitol dehydrogenase (L-sorbose-producing) (EC 1.1.1.14), encoded by YALI0E12463g. Reaction included due to orthology and bidirectional BLAST with S. cerevisiae gene, added by getModelFromHomology
- D-ribulose 5-phosphate <-> D-xylulose 5-phosphate in the cytoplasm. ribulose 5-phosphate 3-epimerase (EC 5.1.3.1), encoded by YALI0C11880g. PMID 9032985. Reaction included due to orthology and bidirectional BLAST with S. cerevisiae gene, added by getModelFromHomology
- D-glucose 1-phosphate + H+ + UTP <-> diphosphate + UDP-D-glucose in the cytoplasm. UTP-glucose-1-phosphate uridylyltransferase (EC 2.7.7.9), encoded by YALI0A02310g. PMID 7588797. Reaction included due to orthology and bidirectional BLAST with S. cerevisiae gene, added by getModelFromHomology
- H2O + 2 NAD + UDP-D-glucose <-> 3 H+ + 2 NADH + UDP-D-glucuronate in the cytoplasm. UDP-glucose:NAD+ 6-oxidoreductase (EC 1.1.1.22), encoded by YALI0D02321g. Reaction curated by previous model reconstruction (iNL895, iYL619_PCP, etc.)
- H+ + NADPH + D-xylose -> NADP(+) + xylitol in the cytoplasm. xylose reductase (EC 1.1.1.-, 1.1.1.21), encoded by YALI0D07634g. Reaction included due to bidirectional BLAST with S. cerevisiae gene, added by getModelFromHomology
- NAD + xylitol -> D-xylulose + H+ + NADH in the cytoplasm. xylitol dehydrogenase (D-xyulose-forming) (EC 1.1.1.9), encoded by YALI0E12463g. Reaction included due to orthology and bidirectional BLAST with S. cerevisiae gene, added by getModelFromHomology
- ATP + D-xylulose -> ADP + D-xylulose 5-phosphate + H+ in the cytoplasm. xylulokinase (EC 2.7.1.17), encoded by YALI0F10923g. Reaction included due to orthology and bidirectional BLAST with S. cerevisiae gene, added by getModelFromHomology
- D-xylulose + H+ + NADH <-> NAD + D-arabinitol in the cytoplasm. arabinitol dehydrogenase (EC 1.1.1.11), no gene assigned. Manual curation from iYali4
- ADP + D-erythrose 4-phosphate <-> ATP + erythrose in the cytoplasm. erythrose kinase, no gene assigned. Manual curation from iYali4
- H+ + NADH + erythrose <-> NAD + erythritol in the cytoplasm. erythrose reductase (EC 1.1.1.21), encoded by YALI0D07634g or YALI0F18590g or YALI0C13508g. Manual curation from iYali4

Genes: YALI0A15906g, YALI0B07117g, YALI0B21780g, YALI0C09119g, YALI0C13508g, YALI0D04092g, YALI0D07634g, YALI0E18348g, YALI0F06974g, YALI0F18590g, YALI0E12463g, YALI0B08052g, YALI0C20251g, YALI0D07062g, YALI0D08778g, YALI0D11616g, YALI0D12386g, YALI0F09097g, YALI0F24937g, YALI0C11880g, YALI0A02310g, YALI0F10923g, YALI0D02321g

Subsystem: Pentose and glucuronate interconversions